# Cardiolipin Biosynthesis CL(i-12:0/i-24:0/a-25:0/i-19:0)[rac] (PW623130)

Organism: Bos taurus
Category: Metabolic
Propagated by homology from PW519845

## Description
Cardiolipin (CL) is an important component of the inner mitochondrial membrane where it constitutes about 20% of the total lipid composition. It is essential for the optimal function of numerous enzymes that are involved in mitochondrial energy metabolism (Wikipedia). Cardiolipin biosynthesis occurs mainly in the mitochondria, but there also exists an alternative synthesis route for CDP-diacylglycerol that takes place in the endoplasmic reticulum. This second route may supplement this pathway. All membrane-localized enzymes are coloured dark green in the image. First, dihydroxyacetone phosphate (or glycerone phosphate) from glycolysis is used by the cytosolic enzyme glycerol-3-phosphate dehydrogenase [NAD(+)] to synthesize sn-glycerol 3-phosphate. Second, the mitochondrial outer membrane enzyme glycerol-3-phosphate acyltransferase esterifies an acyl-group to the sn-1 position of sn-glycerol 3-phosphate to form 1-acyl-sn-glycerol 3-phosphate (lysophosphatidic acid or LPA). Third, the enzyme 1-acyl-sn-glycerol-3-phosphate acyltransferase converts LPA into phosphatidic acid (PA or 1,2-diacyl-sn-glycerol 3-phosphate) by esterifying an acyl-group to the sn-2 position of the glycerol backbone. PA is then transferred to the inner mitochondrial membrane to continue cardiolipin synthesis. Fourth, magnesium-dependent phosphatidate cytidylyltransferase catalyzes the conversion of PA into CDP-diacylglycerol. Fifth, CDP-diacylglycerol--glycerol-3-phosphate 3-phosphatidyltransferase synthesizes phosphatidylglycerophosphate (PGP). Sixth, phosphatidylglycerophosphatase and protein-tyrosine phosphatase dephosphorylates PGP to form phosphatidylglycerol (PG). Last, cardiolipin synthase catalyzes the synthesis of cardiolipin by transferring a phosphatidyl group from a second CDP-diacylglycerol to PG. It requires a divalent metal cation cofactor.

## Proteins
Glycerol-3-phosphate dehydrogenase [NAD(+)], cytoplasmic (GPD1, Q5EA88); Glycerol-3-phosphate dehydrogenase [NAD(+)], cytoplasmic (GPD1, Q2HJE6); Phosphatidate cytidylyltransferase 2 (CDS2, A0JNC1); CDP-diacylglycerol--glycerol-3-phosphate 3-phosphatidyltransferase, mitochondrial (PGS1, Q2KJ28); Glycerol-3-phosphate acyltransferase; 1-Acyl-sn-glycerol-3-phosphate acyltransferase epsilon; Phosphatidylglycerophosphatase and protein-tyrosine phosphatase 1; Cardiolipin synthase

## Genes in the diagram
GPAM, AGPAT4, PTPMT1, CRLS1

## Metabolites
CDP-DG(a-25:0/i-19:0); CDP-DG(i-12:0/i-24:0); Coenzyme A; Cytidine monophosphate; Cytidine triphosphate; Dihydroxyacetone phosphate; Glycerol 3-phosphate; Hydrogen Ion; Isododecanoyl-CoA; Isotetracosanoyl-CoA; LysoPA(i-12:0/0:0); NAD; NADH; PA(i-12:0/i-24:0); PG(16:0/16:0); PGP(i-12:0/i-24:0); Phosphate; Pyrophosphate; Water

## Reactions among these elements
1. Dihydroxyacetone phosphate + NADH => Glycerol 3-phosphate + NAD; catalysed by Glycerol-3-phosphate dehydrogenase [NAD(+)], cytoplasmic (GPD1)
2. Isododecanoyl-CoA + Glycerol 3-phosphate => Coenzyme A + LysoPA(i-12:0/0:0); catalysed by Glycerol-3-phosphate acyltransferase
3. LysoPA(i-12:0/0:0) + Isotetracosanoyl-CoA => PA(i-12:0/i-24:0) + Coenzyme A; catalysed by 1-Acyl-sn-glycerol-3-phosphate acyltransferase epsilon
4. Cytidine triphosphate + PA(i-12:0/i-24:0) => Pyrophosphate + CDP-DG(i-12:0/i-24:0); catalysed by Phosphatidate cytidylyltransferase 2
5. CDP-DG(i-12:0/i-24:0) + Glycerol 3-phosphate => PGP(i-12:0/i-24:0) + Cytidine monophosphate; catalysed by CDP-diacylglycerol--glycerol-3-phosphate 3-phosphatidyltransferase, mitochondrial